Pathway: Pentose and glucuronate interconversions - Mycobacterium intracellulare ATCC 13950
KEGG pathway mia00040
Organism: Mycobacterium intracellulare ATCC 13950 (Prokaryotes > Bacteria > Actinomycetota > Mycobacterium)
Genes are placed on KEGG's reference pathway by orthology. The organism may not use every step.
Class: Metabolism > Carbohydrate metabolism

Reactions
* UDP-glucose <=> UDP-glucuronate. UDP-glucose + H2O + 2 NAD+ <=> UDP-glucuronate + 2 NADH + 2 H+ (R00286, EC 1.1.1.22). Catalysed by UDPglucose 6-dehydrogenase: OCU_47050.
* Xylitol <=> D-Xylulose. Xylitol + NAD+ <=> D-Xylulose + NADH + H+ (R01896, EC 1.1.1.14). Catalysed by L-iditol 2-dehydrogenase: OCU_49400.
* D-Xylulose <=> D-Xylulose 5-phosphate. ATP + D-Xylulose <=> ADP + D-Xylulose 5-phosphate (R01639, EC 2.7.1.17). Catalysed by xylulokinase: OCU_43040.
* D-Glucose 1-phosphate => UDP-glucose. UTP + D-Glucose 1-phosphate <=> Diphosphate + UDP-glucose (R00289, EC 2.7.7.9). Catalysed by UTP--glucose-1-phosphate uridylyltransferase: OCU_09760.
* D-Ribulose 5-phosphate <=> D-Xylulose 5-phosphate (R01529, EC 5.1.3.1). Catalysed by ribulose-phosphate 3-epimerase: OCU_32090.
* D-Ribulose 1-phosphate <=> Glycerone phosphate + Glycolaldehyde (R12696, EC 4.1.2.17). Catalysed by L-fuculose-phosphate aldolase: OCU_43060, OCU_32770.
